One subsystem of Saccharomyces (27410/group-assignment-2021-Group-69420-lycopene-production-in-S.cerevisiae), a genome-scale metabolic model of an organism or community that the file does not name: 4 reactions and 1 gene.
The model file names no subsystems; reactions are grouped by the subsystem or pathway that their identifiers have in BiGG, VMH, KEGG or MetaCyc, so a group may be only a fragment of its pathway.

1. Ketogluconate transport via diffusion  extracellular to periplasm
   2-Dehydro-D-gluconate [extracellular space] ⇌ 2-Dehydro-D-gluconate [periplasm]

2. 2-oxobutanoate transport via diffusion (extracellular to periplasm)
   2-Oxobutanoate [extracellular space] ⇌ 2-Oxobutanoate [periplasm]

3. 4-hydroxyphenylacetate transport via diffusion (extracellular to periplasm)
   4-Hydroxyphenylacetate [extracellular space] ⇌ 4-Hydroxyphenylacetate [periplasm]
   Genes: NP_014046.1

4. Maltohexaose transport via diffusion (extracellular to periplasm) irreversible
   Maltohexaose [extracellular space] → Maltohexaose [periplasm]

Subsystem: Transport, Outer Membrane